Cardiolipin Biosynthesis CL(i-12:0/a-13:0/18:0/18:0) (SMP0350524)

Organism: Homo sapiens
Category: Metabolite Pathway / Metabolic

Description:
Cardiolipin (CL) is an important component of the inner mitochondrial membrane where it constitutes about 20% of the total lipid composition. It is essential for the optimal function of numerous enzymes that are involved in mitochondrial energy metabolism (Wikipedia). Cardiolipin biosynthesis occurs mainly in the mitochondria, but there also exists an alternative synthesis route for CDP-diacylglycerol that takes place in the endoplasmic reticulum. This second route may supplement this pathway. All membrane-localized enzymes are coloured dark green in the image. First, dihydroxyacetone phosphate (or glycerone phosphate) from glycolysis is used by the cytosolic enzyme glycerol-3-phosphate dehydrogenase [NAD(+)] to synthesize sn-glycerol 3-phosphate. Second, the mitochondrial outer membrane enzyme glycerol-3-phosphate acyltransferase esterifies an acyl-group to the sn-1 position of sn-glycerol 3-phosphate to form 1-acyl-sn-glycerol 3-phosphate (lysophosphatidic acid or LPA). Third, the enzyme 1-acyl-sn-glycerol-3-phosphate acyltransferase converts LPA into phosphatidic acid (PA or 1,2-diacyl-sn-glycerol 3-phosphate) by esterifying an acyl-group to the sn-2 position of the glycerol backbone. PA is then transferred to the inner mitochondrial membrane to continue cardiolipin synthesis. Fourth, magnesium-dependent phosphatidate cytidylyltransferase catalyzes the conversion of PA into CDP-diacylglycerol. Fifth, CDP-diacylglycerol--glycerol-3-phosphate 3-phosphatidyltransferase synthesizes phosphatidylglycerophosphate (PGP). Sixth, phosphatidylglycerophosphatase and protein-tyrosine phosphatase dephosphorylates PGP to form phosphatidylglycerol (PG). Last, cardiolipin synthase catalyzes the synthesis of cardiolipin by transferring a phosphatidyl group from a second CDP-diacylglycerol to PG. It requires a divalent metal cation cofactor.

Reactions among these elements:
1. Dihydroxyacetone phosphate + NADH => Glycerol 3-phosphate + NAD; enzyme: Glycerol-3-phosphate dehydrogenase [NAD(+)], cytoplasmic (GPD1)
2. Isododecanoyl-CoA + Glycerol 3-phosphate => Coenzyme A + LysoPA(i-12:0/0:0); enzyme: Glycerol-3-phosphate acyltransferase (GPAM)
3. LysoPA(i-12:0/0:0) + Anteisotridecanoyl-CoA => PA(i-12:0/a-13:0) + Coenzyme A; enzyme: 1-Acyl-sn-glycerol-3-phosphate acyltransferase epsilon (AGPAT5)
4. Cytidine triphosphate + PA(i-12:0/a-13:0) => Pyrophosphate + CDP-DG(i-12:0/a-13:0); enzyme: Phosphatidate cytidylyltransferase 2 (CDS2)
5. CDP-DG(i-12:0/a-13:0) + Glycerol 3-phosphate => PGP(i-12:0/a-13:0) + Cytidine monophosphate; enzyme: CDP-diacylglycerol--glycerol-3-phosphate 3-phosphatidyltransferase, mitochondrial (PGS1)

Proteins:
Glycerol-3-phosphate dehydrogenase [NAD(+)], cytoplasmic (GPD1, P21695); 1-Acyl-sn-glycerol-3-phosphate acyltransferase epsilon (AGPAT5, Q9NUQ2); Phosphatidate cytidylyltransferase 2 (CDS2, O95674); CDP-diacylglycerol--glycerol-3-phosphate 3-phosphatidyltransferase, mitochondrial (PGS1, Q32NB8); Phosphatidylglycerophosphatase and protein-tyrosine phosphatase 1 (PTPMT1, Q8WUK0); Cardiolipin synthase (CRLS1, Q9UJA2); Glycerol-3-phosphate acyltransferase

Genes in the diagram:
GPAM

Metabolites:
Anteisotridecanoyl-CoA; CDP-DG(18:0/18:0); CDP-DG(i-12:0/a-13:0); Coenzyme A; Cytidine monophosphate; Cytidine triphosphate; Dihydroxyacetone phosphate; Glycerol 3-phosphate; Hydrogen Ion; Isododecanoyl-CoA; LysoPA(i-12:0/0:0); NAD; NADH; PA(i-12:0/a-13:0); PG(16:0/16:0); PGP(i-12:0/a-13:0); Phosphate; Pyrophosphate; Water

References:
PMID 16678169, PMID 21173190, PMID 22409430, PMID 16460752, PMID 24549054, PMID 7772607, PMID 14702039, PMID 17974005